ASYN (opencobra/COBRA.papers): Folate metabolism
Organism: Homo sapiens
32 reactions and 12 genes.

- 10-Formyltetrahydrofolate-[Glu](7) + Water -> 10-Formyltetrahydrofolate-[Glu](6) + L-Glutamate in the lysosome. Gamma-Glutamyl Hydrolase (10Fthf7Glu), Lysosomal, encoded by GGH. PMID 11375437, 2867095, 9614206. REMOVES EITHER ONE OR TWO GLUTAMYL RESIDUES WITH A REACTION (WILL ONLY REPRESENT 1) IT
- 10-Formyltetrahydrofolate-[Glu](6) + Water -> 10-Formyltetrahydrofolate-[Glu](5) + L-Glutamate in the lysosome. Gamma-Glutamyl Hydrolase (10Fthf6Glu), Lysosomal, encoded by GGH. PMID 11375437, 2867095, 9614206. REMOVES EITHER ONE OR TWO GLUTAMYL RESIDUES WITH A REACTION (WILL ONLY REPRESENT 1) IT
- 10-Formyltetrahydrofolate-[Glu](5) + 4 Water -> 10-Formyltetrahydrofolate + 4 L-Glutamate in the lysosome. Gamma-Glutamyl Hydrolase (10Fthf5Glu), Lysosomal, encoded by GGH. PMID 11375437, 2867095, 9614206. REMOVES EITHER ONE OR TWO GLUTAMYL RESIDUES WITH A REACTION (WILL ONLY REPRESENT 1) - last step from 5-glutamyl to monoglutamyl is in one step IT
- Water + Heptaglutamyl Folate (Dhf) -> Hexaglutamyl Folate (Dhf) + L-Glutamate in the lysosome. Gamma-Glutamyl Hydrolase (7Dhf), Lysosomal, encoded by GGH. PMID 11375437, 2867095, 9614206. REMOVES EITHER ONE OR TWO GLUTAMYL RESIDUES WITH A REACTION (WILL ONLY REPRESENT 1) IT
- Water + Hexaglutamyl Folate (Dhf) -> Pentaglutamyl Folate (Dhf) + L-Glutamate in the lysosome. Gamma-Glutamyl Hydrolase (6Dhf), Lysosomal (EC 2.6.1.16), encoded by GGH. PMID 11375437, 2867095, 9614206. REMOVES EITHER ONE OR TWO GLUTAMYL RESIDUES WITH A REACTION (WILL ONLY REPRESENT 1) IT
- 4 Water + Pentaglutamyl Folate (Dhf) -> 7,8-Dihydrofolate + 4 L-Glutamate in the lysosome. Gamma-Glutamyl Hydrolase (5Dhf), Lysosomal, encoded by GGH. PMID 11375437, 2867095, 9614206. REMOVES EITHER ONE OR TWO GLUTAMYL RESIDUES WITH A REACTION (WILL ONLY REPRESENT 1) - last step from 5-glutamyl to monoglutamyl is in one step IT
- Nicotinamide Adenine Dinucleotide + 5,10-Methylenetetrahydrofolate <-> Nicotinamide Adenine Dinucleotide - Reduced + 5,10-Methenyltetrahydrofolate in the mitochondrion. Methylenetetrahydrofolate Dehydrogenase (NAD), Mitochondrial (EC 1.5.1.5), encoded by MTHFD2. PMID 8218174.
- Water + 5,10-Methenyltetrahydrofolate <-> 10-Formyltetrahydrofolate + Proton in the mitochondrion. Methenyltetrahydrifikate Cyclohydrolase, Mitochondrial (EC 3.5.4.9), encoded by MTHFD1L or MTHFD2. PMID 12937168.
- Nicotinamide Adenine Dinucleotide Phosphate + 5,10-Methylenetetrahydrofolate <-> Nicotinamide Adenine Dinucleotide Phosphate - Reduced + 5,10-Methenyltetrahydrofolate in the mitochondrion. Methylenetetrahydrofolate Dehydrogenase (NADP), Mitochondrial (EC 1.5.1.5), encoded by MTHFD1L or MTHFD2 or MTHFD1. PMID 12937168, 8218174.
- Nicotinamide Adenine Dinucleotide Phosphate - Reduced + Folate -> Nicotinamide Adenine Dinucleotide Phosphate + 7,8-Dihydrofolate in the mitochondrion. Dihydrofolate:NADP+ Oxidoreductase (EC 1.5.1.3), encoded by DHFR. PMID 15153070, 16171773, 1631094, 4396284, 6882460, 962851.
- Proton + Nicotinamide Adenine Dinucleotide Phosphate - Reduced + 7,8-Dihydrofolate -> Nicotinamide Adenine Dinucleotide Phosphate + 5,6,7,8-Tetrahydrofolate in the mitochondrion. 5, 6, 7, 8-Tetrahydrofolate:NADP+ Oxidoreductase (EC 1.5.1.3), encoded by DHFR. PMID 15153070, 16171773, 1631094, 6882460, 962851.
- Nicotinamide Adenine Dinucleotide Phosphate - Reduced + Folate -> Nicotinamide Adenine Dinucleotide Phosphate + 7,8-Dihydrofolate in the cytosol. Folate Reductase (EC 1.5.1.3), encoded by DHFR.
- Adenosine Triphosphate + 4 L-Glutamate + 7,8-Dihydrofolate -> 3 Water + Proton + Adenosine Diphosphate + Orthophosphate + Pentaglutamyl Folate (Dhf) in the cytosol. Folylpolyglutamate Synthetase (Dhf) (EC 6.3.2.17), encoded by FPGS. PMID 10777604.
- Adenosine Triphosphate + L-Glutamate + Pentaglutamyl Folate (Dhf) -> Proton + Adenosine Diphosphate + Orthophosphate + Hexaglutamyl Folate (Dhf) in the cytosol. Folylpolyglutamate Synthetase (Dhf) (EC 6.3.2.17), encoded by FPGS. PMID 10777604.
- Adenosine Triphosphate + L-Glutamate + Hexaglutamyl Folate (Dhf) -> Proton + Adenosine Diphosphate + Orthophosphate + Heptaglutamyl Folate (Dhf) in the cytosol. Folylpolyglutamate Synthetase (Dhf) (EC 6.3.2.17), encoded by FPGS. PMID 10777604.
- Proton + Nicotinamide Adenine Dinucleotide - Reduced + 7,8-Dihydrofolate -> Nicotinamide Adenine Dinucleotide + 5,6,7,8-Tetrahydrofolate in the cytosol. 5, 6, 7, 8-Tetrahydrofolate:NAD+ Oxidoreductase (EC 1.5.1.3), encoded by DHFR. PMID 15153070, 1631094, 6882460.
- Proton + Nicotinamide Adenine Dinucleotide Phosphate - Reduced + 7,8-Dihydrofolate <-> Nicotinamide Adenine Dinucleotide Phosphate + 5,6,7,8-Tetrahydrofolate in the cytosol. Dihydrofolate Reductase (EC 1.5.1.3), encoded by DHFR. PMID 6504041.
- Adenosine Triphosphate + 4 L-Glutamate + 5,6,7,8-Tetrahydrofolate -> 3 Water + Proton + Adenosine Diphosphate + Orthophosphate + Pentaglutamyl Folate (Thf) in the cytosol. Folylpolyglutamate Synthetase (EC 6.3.2.17), encoded by FPGS. PMID 10777604.
- Adenosine Triphosphate + L-Glutamate + Pentaglutamyl Folate (Thf) -> Proton + Adenosine Diphosphate + Orthophosphate + Hexaglutamyl Folate (Thf) in the cytosol. Folylpolyglutamate Synthetase (EC 6.3.2.17), encoded by FPGS. PMID 10777604.
- Adenosine Triphosphate + L-Glutamate + Hexaglutamyl Folate (Thf) -> Proton + Adenosine Diphosphate + Orthophosphate + Heptaglutamyl Folate (Thf) in the cytosol. Folylpolyglutamate Synthetase (EC 6.3.2.17), encoded by FPGS. PMID 10777604.
- 6 Water + Heptaglutamyl Folate (Thf) -> 6 L-Glutamate + 5,6,7,8-Tetrahydrofolate in the cytosol. Gamma-Glutamyl Hydrolase (EC 3.4.19.9), encoded by GGH. PMID 12909365, 16859665.
- 10-Formyltetrahydrofolate-[Glu](5) + Adenosine Triphosphate + L-Glutamate -> 10-Formyltetrahydrofolate-[Glu](6) + Proton + Adenosine Diphosphate + Orthophosphate in the cytosol. Folylpolyglutamate Synthetase (10Fthf) (EC 6.3.2.17), encoded by FPGS. PMID 10777604.
- 10-Formyltetrahydrofolate-[Glu](6) + Adenosine Triphosphate + L-Glutamate -> 10-Formyltetrahydrofolate-[Glu](7) + Proton + Adenosine Diphosphate + Orthophosphate in the cytosol. Folylpolyglutamate Synthetase (10Fthf) (EC 6.3.2.17), encoded by FPGS. PMID 10777604.
- 10-Formyltetrahydrofolate + Adenosine Triphosphate + 4 L-Glutamate -> 10-Formyltetrahydrofolate-[Glu](5) + 3 Water + Proton + Adenosine Diphosphate + Orthophosphate in the cytosol. Folylpolyglutamate Synthetase (10Fthf) (EC 6.3.2.17), encoded by FPGS. PMID 10777604.
- Adenosine Triphosphate + Formate + 5,6,7,8-Tetrahydrofolate -> 10-Formyltetrahydrofolate + Adenosine Diphosphate + Orthophosphate in the cytosol. Formate-Tetrahydrofolate Ligase (EC 6.3.2.17), encoded by MTHFD1 or LOC286297.
- 10-Formyltetrahydrofolate + Water + Nicotinamide Adenine Dinucleotide Phosphate -> Proton + Nicotinamide Adenine Dinucleotide Phosphate - Reduced + Carbon Dioxide + 5,6,7,8-Tetrahydrofolate in the cytosol. Formyltetrahydrofolate Dehydrogenase (EC 1.5.1.6), encoded by ALDH1L1 or ALDH1L2. PMID 2733692.
- Water + 5,10-Methenyltetrahydrofolate <-> 10-Formyltetrahydrofolate + Proton in the cytosol. Methenyltetrahydrofolate Cyclohydrolase (EC 3.5.4.9), encoded by MTHFD1 or MTHFD2P1 or MTHFD2L. PMID 2786332.
- Nicotinamide Adenine Dinucleotide + 7,8-Dihydrofolate <-> Nicotinamide Adenine Dinucleotide - Reduced + Folate in the cytosol. Dihydrofolate:NAD+ Oxidoreductase (EC 1.5.1.3), encoded by DHFR. PMID 15153070, 1631094, 6882460.
- 2 Proton + Nicotinamide Adenine Dinucleotide Phosphate - Reduced + 5,10-Methylenetetrahydrofolate -> Nicotinamide Adenine Dinucleotide Phosphate + 5-Methyltetrahydrofolate in the cytosol. 5, 10-Methylenetetrahydrofolatereductase (NADPH) (EC 1.5.1.20), encoded by MTHFR. absorbed folate undergoes conversion to 5-methyl-THF within the enterocytes.
- Nicotinamide Adenine Dinucleotide + 5-Methyltetrahydrofolate <-> 2 Proton + Nicotinamide Adenine Dinucleotide - Reduced + 5,10-Methylenetetrahydrofolate in the cytosol. 5-Methyltetrahydrofolate:NAD+ Oxidoreductase / Ec:1.5.1.20, encoded by MTHFR. PMID 1119805, 2383427.
- Nicotinamide Adenine Dinucleotide Phosphate + 5,10-Methylenetetrahydrofolate <-> Nicotinamide Adenine Dinucleotide Phosphate - Reduced + 5,10-Methenyltetrahydrofolate in the cytosol. Methylenetetrahydrofolate Dehydrogenase (NADP) (EC 1.5.1.5), encoded by MTHFD1 or MTHFR. PMID 2786332.
- Nicotinamide Adenine Dinucleotide + 5,10-Methylenetetrahydrofolate <-> Nicotinamide Adenine Dinucleotide - Reduced + 5,10-Methenyltetrahydrofolate in the cytosol. Methylenetetrahydrofolate Dehydrogenase (NAD) (EC 1.5.1.5), encoded by MTHFD2P1 or MTHFD2L or MTHFD2. PMID 2786332.